EMBL GEMs Gracilibacillus timonensis Marseille P2481: Alternate Carbon Metabolism
Organism: Gracilibacillus timonensis Marseille P2481
91 reactions and 97 genes.
The model file names no subsystems; reactions are grouped by the subsystem or pathway that their identifiers have in BiGG, VMH, KEGG or MetaCyc, so a group may be only a fragment of its pathway.

- (S)-Propane-1,2-diol [extracellular space] <-> (S)-Propane-1,2-diol [cytosol]. S-Propane-1,2-diol facilitated transport, no gene assigned.
- H+ + NADH + 2-Dehydro-D-gluconate -> D-Gluconate + NAD+ in the cytosol. 2-dehydro-D-gluconate reductase (NADH), encoded by WP_066192658.1.
- 5-Dehydro-D-gluconate + H+ + NADPH <-> D-Gluconate + NADP+ in the cytosol. 5-dehydro-D-gluconate reductase (EC 1.1.1.69), encoded by WP_066192015.1.
- ATP + D-Gluconate -> 6-Phospho-D-gluconate + ADP + H+ in the cytosol. Gluconokinase (EC 2.7.1.12), encoded by WP_066192019.1.
- H+ + NADPH + 2-Dehydro-D-gluconate -> D-Gluconate + NADP+ in the cytosol. 2-dehydro-D-gluconate reductase (NADPH) (EC 1.1.1.215), encoded by WP_066192658.1.
- Arbutin 6-phosphate + H2O -> D-Glucose 6-phosphate + Hydroquinone in the cytosol. Arbutin 6-phosphate glucohydrolase (EC 3.2.1.86), encoded by WP_066185937.1 or WP_066188880.1 or WP_066189066.1 or WP_078059994.1.
- D-Glucose 1-phosphate <-> D-Glucose 6-phosphate in the cytosol. Phosphoglucomutase (EC 5.4.2.5), encoded by WP_066188913.1 or WP_066195148.1.
- D-Glucose 6-phosphate + UDPglucose -> H+ + Alpha,alpha'-Trehalose 6-phosphate + UDP in the cytosol. Alpha,alpha-trehalose-phosphate synthase (UDP-forming) (EC 2.4.1.15), no gene assigned.
- H2O + Alpha,alpha'-Trehalose 6-phosphate -> D-Glucose 6-phosphate + D-Glucose in the cytosol. Trehalose-6-phosphate hydrolase (EC 3.2.1.93), encoded by WP_066190119.1.
- D-Glucose <-> D-Fructose in the cytosol. Xylose isomerase (EC 5.3.1.5), encoded by WP_066192207.1.
- ATP + D-Fructose -> ADP + D-Fructose 6-phosphate + H+ in the cytosol. Hexokinase (D-fructose:ATP) (EC 2.7.1.4), encoded by WP_078060091.1.
- D-Fructose 6-phosphate + H2O -> D-Fructose + Phosphate in the cytosol. D-fructose 6-phosphate phosphatase, encoded by WP_066188417.1.
- D-Mannitol 1-phosphate + NAD+ <-> D-Fructose 6-phosphate + H+ + NADH in the cytosol. Mannitol-1-phosphate 5-dehydrogenase (EC 1.1.1.17), encoded by WP_066192569.1.
- D-Mannose 6-phosphate <-> D-Fructose 6-phosphate in the cytosol. Mannose-6-phosphate isomerase (EC 5.3.1.8), encoded by WP_066195485.1.
- NAD+ + D-Sorbitol 6-phosphate <-> D-Fructose 6-phosphate + H+ + NADH in the cytosol. Sorbitol-6-phosphate dehydrogenase (EC 1.1.1.140), encoded by WP_066193531.1.
- N-acetylmuramate 6-phosphate + H2O -> N-Acetyl-D-glucosamine 6-phosphate + D-Lactate in the cytosol. N-acetylmuramate 6-phosphate hydrolase (EC 4.2.1.126), encoded by WP_066195660.1.
- N-Acetyl-D-glucosamine 6-phosphate + H2O -> Acetate + D-Glucosamine 6-phosphate in the cytosol. N-acetylglucosamine-6-phosphate deacetylase (EC 3.5.1.25), encoded by WP_066187181.1 or WP_066191722.1 or WP_078060075.1.
- D-Glucosamine 6-phosphate + H2O -> D-Fructose 6-phosphate + Ammonium in the cytosol. Glucosamine-6-phosphate deaminase (EC 3.5.99.6), encoded by WP_066187409.1 or WP_066190275.1 or WP_066190834.1 or WP_066191747.1.
- N-Acetyl-D-mannosamine 6-phosphate <-> N-Acetyl-D-glucosamine 6-phosphate in the cytosol. N-acetylmannosamine 6-phosphate epimerase (EC 5.1.3.9), encoded by WP_066195734.1.
- N-Acetylneuraminate -> N-Acetyl-D-mannosamine + Pyruvate in the cytosol. N-Acetylneuraminate lyase (EC 4.1.3.3), no gene assigned.
- N-Acetyl-D-mannosamine + ATP -> N-Acetyl-D-mannosamine 6-phosphate + ADP + H+ in the cytosol. N-acetyl-D-mannosamine kinase (EC 2.7.1.60), encoded by WP_066192376.1.
- 2-Dehydro-3-deoxy-D-galactonate 6-phosphate <-> Glyceraldehyde 3-phosphate + Pyruvate in the cytosol. 2-dehydro-3-deoxy-6-phosphogalactonate aldolase (EC 4.1.2.55), no gene assigned.
- D-Tagatose 1,6-biphosphate <-> Dihydroxyacetone phosphate + Glyceraldehyde 3-phosphate in the cytosol. Tagatose-bisphosphate aldolase (EC 4.1.2.40), encoded by WP_066195416.1.
- L-Fuculose 1-phosphate <-> Dihydroxyacetone phosphate + L-Lactaldehyde in the cytosol. L-fuculose 1-phosphate aldolase (EC 4.1.2.17), no gene assigned.
- L-Rhamnulose 1-phosphate <-> Dihydroxyacetone phosphate + L-Lactaldehyde in the cytosol. Rhamnulose-1-phosphate aldolase (EC 4.1.2.19), encoded by WP_066189078.1.
- H2O + L-Lactaldehyde + NAD+ -> 2 H+ + L-Lactate + NADH in the cytosol. Lactaldehyde dehydrogenase (EC 1.2.1.22), no gene assigned.
- Methylisocitrate <-> Pyruvate + Succinate in the cytosol. Methylisocitrate lyase (EC 4.1.3.30), no gene assigned.
- Adenosine + H2O -> Adenine + D-Ribose in the cytosol. Adenosine hydrolase (EC 3.2.2.8), encoded by WP_066196016.1.
- ATP + D-Ribose -> ADP + H+ + Alpha-D-Ribose 5-phosphate in the cytosol. Ribokinase (EC 2.7.1.15), encoded by WP_066196019.1 or WP_078060192.1.
- Alpha-D-Ribose 1-phosphate <-> Alpha-D-Ribose 5-phosphate in the cytosol. Phosphopentomutase (EC 5.4.2, 5.4.2.2, 5.4.2.7), encoded by WP_066193103.1.
- H2O + Alpha-D-Ribose 5-phosphate -> Phosphate + D-Ribose in the cytosol. Ribose 5-phosphate phosphatase, encoded by WP_066188417.1.
- Allantoate + 2 H+ + 2 H2O -> CO2 + 2 Ammonium + (-)-Ureidoglycolate in the cytosol. Allantoate amidohydrolase (EC 3.5.3.9), encoded by WP_066189611.1 or WP_066190246.1.
- D Arabinose <-> D-Ribulose in the cytosol. L-fucose isomerase (EC 5.3.1.3), encoded by WP_066189684.1 or WP_066193660.1.
- L-Arabinose <-> L-Ribulose in the cytosol. L-arabinose isomerase (EC 5.3.1.4), encoded by WP_066188521.1.
- ATP + L-Ribulose -> ADP + H+ + L-Ribulose 5-phosphate in the cytosol. L-ribulokinase (L-ribulose) (EC 2.7.1.16), encoded by WP_066185949.1.
- L-Ribulose 5-phosphate <-> D-Xylulose 5-phosphate in the cytosol. L-ribulose-phosphate 4-epimerase (EC 5.1.3.4), encoded by WP_066188524.1 or WP_066189680.1.
- L-Arginine + H2O -> L-Citrulline + Ammonium in the cytosol. Arginine deiminase (EC 3.5.3.6), encoded by WP_066185839.1.
- L-ascorbate-6-phosphate + H2O -> 3-keto-L-gulonate-6-phosphate + H+ in the cytosol. L-ascorbate 6-phosphate lactonase (EC 3.1.1.-), encoded by WP_078059867.1.
- 3-keto-L-gulonate-6-phosphate + H+ -> CO2 + L-Xylulose 5-phosphate in the cytosol. 3-keto-L-gulonate 6-phosphate decarboxylase (EC 4.1.1.85), no gene assigned.
- L-Xylulose 5-phosphate -> L-Ribulose 5-phosphate in the cytosol. L-xylulose 5-phosphate 3-epimerase (EC 5.1.3.22), encoded by WP_066188524.1 or WP_066189726.1.
- H2O + 6pgg c -> D-Glucose 6-phosphate + D-Glucose in the cytosol. 6-phospho-beta-glucosidase, encoded by WP_066185937.1 or WP_078059994.1.
- H2O + Cyclic diguanosine monophosphate -> H+ + 5-Phosphoguanylyl(3->5)guanosine in the cytosol. 3,5-cyclic-nucleotide phosphodiesterase, encoded by WP_066187210.1 or WP_066190926.1 or WP_066191654.1 or WP_066191852.1 or WP_066196519.1 or WP_078059993.1 or WP_078060089.1 or WP_078060175.1.
- Cytidine + H2O -> Cytosine + D-Ribose in the cytosol. Cytidine hydrolase (EC 3.2.2.8), encoded by WP_066196016.1.
- ATP + Deoxyribose -> 2-Deoxy-D-ribose 5-phosphate + ADP + H+ in the cytosol. Deoxyribokinase (EC 2.7.1.15), encoded by WP_066196019.1 or WP_078060044.1.
- 2-Deoxy-D-ribose 5-phosphate -> Acetaldehyde + Glyceraldehyde 3-phosphate in the cytosol. Deoxyribose-phosphate aldolase (EC 4.1.2.4), encoded by WP_066192691.1.
- 2-Deoxy-D-ribose 1-phosphate <-> 2-Deoxy-D-ribose 5-phosphate in the cytosol. Phosphopentomutase 2 (deoxyribose) (EC 5.4.2.7), encoded by WP_066193103.1.
- L-Fucose <-> L-fuculose in the cytosol. L-fucose isomerase (EC 5.3.1.3), encoded by WP_066189684.1.
- ATP + L-fuculose -> ADP + L-Fuculose 1-phosphate + H+ in the cytosol. L-fuculokinase (EC 2.7.1.51), no gene assigned.
- H2O + Sucrose 6-phosphate -> D-Fructose + D-Glucose 6-phosphate in the cytosol. Beta-fructofuranosidase (EC 3.2.1.26), encoded by WP_066188930.1.
- ATP + D-Fructose 1-phosphate -> ADP + D-Fructose 1,6-bisphosphate + H+ in the cytosol. Fructose-1-phosphate kinase (EC 2.7.1.56), encoded by WP_066189821.1 or WP_066195423.1.
- D-Galactonate -> 2-Dehydro-3-deoxy-D-galactonate + H2O in the cytosol. Galactonate dehydratase (EC 4.2.1.6), encoded by WP_066188375.1.
- 2-Dehydro-3-deoxy-D-galactonate + ATP -> 2-Dehydro-3-deoxy-D-galactonate 6-phosphate + ADP + H+ in the cytosol. 2-dehydro-3-deoxygalactonokinase (EC 2.7.1.58), no gene assigned.
- H2O + Melibiose -> D-Galactose + D-Glucose in the cytosol. A-galactosidase (melibiose) (EC 3.2.1.22), encoded by WP_066188317.1 or WP_066191452.1 or WP_066191652.1 or WP_066195620.1.
- ATP + D-Galactose <-> ADP + Alpha-D-Galactose 1-phosphate + H+ in the cytosol. Galactokinase (EC 2.7.1.6), encoded by WP_066188364.1.
- D-Glucuronate <-> D-Fructuronate in the cytosol. Glucuronate isomerase (D-glucuronate) (EC 5.3.1.12), encoded by WP_066188471.1.
- D-Mannonate + NAD+ <-> D-Fructuronate + H+ + NADH in the cytosol. Mannonate oxidoreductase (EC 1.1.1.57), no gene assigned.
- D-Galacturonate <-> D-Tagaturonate in the cytosol. Glucuronate isomerase (D-galacturonate) (EC 5.3.1.12), encoded by WP_066188471.1.
- H+ + Hydroxypyruvate + NADH -> (R)-Glycerate + NAD+ in the cytosol. Hydroxypyruvate reductase (NADH) (EC 1.1.1.81), encoded by WP_066186767.1 or WP_066191774.1 or WP_066192658.1.
- H+ + Hydroxypyruvate + NADPH -> (R)-Glycerate + NADP+ in the cytosol. Hydroxypyruvate reductase (NADPH) (EC 1.1.1.81), encoded by WP_066186767.1 or WP_066192658.1.
- Myo-Inositol + NADP+ <-> H+ + NADPH + 2-Inosose in the cytosol. Ketoinositol reductase, encoded by WP_066191107.1 or WP_066192153.1.
- H2O + Lactose -> D-Galactose + D-Glucose in the cytosol. B-galactosidase (EC 3.2.1.23), encoded by WP_066190070.1 or WP_066191891.1 or WP_066192219.1 or WP_066195795.1 or WP_066196231.1.
- H2O + Lactose -> D-Galactose + D-Glucose in the periplasm. B-galactosidase (EC 3.2.1.23), encoded by WP_066196231.1.
- H2O + Maltoheptaose -> D-Glucose + Maltohexaose in the cytosol. Maltodextrin glucosidase (maltoheptaose) (EC 3.2.1.20), encoded by WP_066190119.1 or WP_066191652.1 or WP_066191713.1 or WP_066195620.1.
- H2O + Maltohexaose -> D-Glucose + Maltopentaose in the cytosol. Maltodextrin glucosidase (maltohexaose) (EC 3.2.1.20), encoded by WP_066190119.1 or WP_066191652.1 or WP_066191713.1 or WP_066195620.1.
- H2O + Maltopentaose -> D-Glucose + Maltotetraose in the cytosol. Maltodextrin glucosidase (maltopentaose) (EC 3.2.1.74), encoded by WP_066190119.1 or WP_066191652.1 or WP_066191713.1 or WP_066195620.1.
- H2O + Maltotetraose -> D-Glucose + Maltotriose in the cytosol. Maltodextrin glucosidase (maltotetraose), encoded by WP_066190119.1 or WP_066191652.1 or WP_066191713.1 or WP_066195620.1.
- H2O + Maltotriose -> D-Glucose + Maltose in the cytosol. Maltodextrin glucosidase (maltotriose) (EC 3.2.1.20), encoded by WP_066190119.1 or WP_066191652.1 or WP_066191713.1 or WP_066195620.1.
- Trehalose <-> Maltose in the cytosol. Maltose trehalose isomerase (EC 5.4.99.16), no gene assigned.
- D-Mannonate -> 2-Dehydro-3-deoxy-D-gluconate + H2O in the cytosol. D-mannonate hydrolyase (EC 4.2.1.8), encoded by WP_066195889.1.
- 2-Dehydro-3-deoxy-D-gluconate + ATP -> 2-Dehydro-3-deoxy-D-gluconate 6-phosphate + ADP + H+ in the cytosol. 2-dehydro-3-deoxygluconokinase (EC 2.7.1.45), encoded by WP_066187160.1 or WP_066189032.1.
- ATP + D-Tagatose 6-phosphate -> ADP + H+ + D-Tagatose 1,6-biphosphate in the cytosol. Phosphofructokinase (EC 2.7.1.56), encoded by WP_066191719.1 or WP_066194735.1.
- 2-Phosphoglycolate + H2O -> Glycolate + Phosphate in the cytosol. Phosphoglycolate phosphatase (EC 3.1.3.18), encoded by WP_066188833.1 or WP_066192382.1 or WP_078059981.1.
- D-Mannose 1-phosphate <-> D-Mannose 6-phosphate in the cytosol. Phosphomannomutase (EC 5.4.2.8), encoded by WP_066195949.1.
- H2O + D-Mannose 6-phosphate -> D-Mannose + Phosphate in the cytosol. Mannose 6-phosphate phosphatase, encoded by WP_066185881.1 or WP_066188417.1.
- 2-Oxobutanoate + CoA + Ferredoxin (oxidized form 4:2) <-> CO2 + H+ + Propanoyl-CoA + Ferredoxin (reduced form 4:2) in the cytosol. Pyruvate synthase, no gene assigned.
- 4-Methyl-2-oxopentanoate + CoA + Ferredoxin (oxidized form 4:2) <-> CO2 + H+ + Isovaleryl-CoA + Ferredoxin (reduced form 4:2) in the cytosol. 4-methyl-2-oxopentaoate dehydrogenase (ferredoxin), no gene assigned.
- H2O + Oxaloacetate + Propanoyl-CoA -> 2-Methylcitrate + CoA + H+ in the cytosol. 2-methylcitrate synthase (EC 2.3.3.5), no gene assigned.
- 2-Methylcitrate -> Cis-2-Methylaconitate + H2O in the cytosol. 2-methylcitrate dehydratase (EC 4.2.1.79), no gene assigned.
- Cis-2-Methylaconitate + H2O <-> Methylisocitrate in the cytosol. 2-methylisocitrate dehydratase (EC 4.2.1.99), encoded by WP_066192677.1.
- Phosphate + Propanoyl-CoA -> CoA + Propanoyl phosphate in the cytosol. Phosphate acetyltransferase (EC 2.3.1.8), encoded by WP_066188172.1.
- ADP + Propanoyl phosphate <-> ATP + Propionate (n-C3:0) in the cytosol. Propionate kinase (EC 2.7.2.15), encoded by WP_066194953.1.
- ATP + CoA + Propionate (n-C3:0) -> ADP + Phosphate + Propanoyl-CoA in the cytosol. Acetate-CoA ligase (ADP-forming) (EC 6.2.1.13), encoded by WP_066191511.1.
- L-Rhamnose <-> L-Rhamnulose in the cytosol. L-rhamnose isomerase (EC 5.3.1.14), encoded by WP_066193533.1.
- ATP + L-Rhamnulose -> ADP + H+ + L-Rhamnulose 1-phosphate in the cytosol. Rhamnulokinase (EC 2.7.1.5), encoded by WP_066189682.1 or WP_066193535.1.
- H2O + Sucrose -> D-Fructose + D-Glucose in the cytosol. Sucrose hydrolyzing enzyme (EC 3.2.1.48), encoded by WP_066188930.1 or WP_066190119.1.
- UDPglucose <-> UDPgalactose in the cytosol. UDPglucose 4-epimerase (EC 5.1.3.2), encoded by WP_066186660.1 or WP_066186674.1 or WP_066188366.1 or WP_066190726.1 or WP_066192287.1.
- H2O + Uridine -> D-Ribose + Uracil in the cytosol. Uridine hydrolase (EC 3.2.2.3), encoded by WP_066196016.1.
- D-Xylose <-> D-Xylulose in the cytosol. Xylose isomerase (EC 5.3.1.5), encoded by WP_066192207.1.
- ATP + D-Xylulose -> ADP + H+ + D-Xylulose 5-phosphate in the cytosol. Xylulokinase (EC 2.7.1.17), encoded by WP_066192209.1.
- Glycerol 3-phosphate + H2O -> Glycerol + Phosphate in the cytosol. Glycerol-3-phosphatase (EC 3.1.3.21), encoded by WP_066188417.1.
- ATP + Glycerol -> ADP + Glycerol 3-phosphate + H+ in the cytosol. Glycerol kinase (EC 2.7.1.30), encoded by WP_066192177.1.